Peptidoglycan biosynthesis in Gardnerella vaginalis
Subsystem of 2702.96 (emmamglass/bacterialvaginosis_interactions), a genome-scale metabolic model of Gardnerella vaginalis. It holds 8 reactions and 7 genes.
The model file names no subsystems; reactions are grouped by the subsystem or pathway that their identifiers have in BiGG, VMH, KEGG or MetaCyc, so a group may be only a fragment of its pathway.
Identifiers like slac:SKTS_14590 are KEGG genes, often of other species, which seem to stand in for this genome's matching genes.

1. Udp-N-Acetylmuramoyl-L-Alanyl-D-Glutamyl-L-Lysine:Alanyl-D-Alanine Ligase (Adp-Forming) (rxn03140_c), EC 6.3.2.10
   UDP-N-acetylmuramoyl-L-alanyl-D-glutamyl-L-lysine + ATP + Ala-Ala <=> UDP-N-acetylmuramoyl-L-alanyl-D-glutamyl-L-lysyl-D-alanyl-D-alanine + ADP + Phosphate + H+  (cytosol)
   Genes: slac:SKTS_14590 or pdo:PSDT_0634

2. Undecaprenyl-diphosphate phosphohydrolase (rxn03901_c), EC 3.6.1.27
   Bactoprenyl diphosphate + H2O => Undecaprenylphosphate + Phosphate + 2 H+  (cytosol)
   Genes: bsb:Bresu_0183 or avc:NCTC10951_01946

3. Udpmurac(Oyl-L-Ala-D-Gamma-Glu-L-Lys-D-Ala-D-Ala):Undecaprenyl-Phosphate Phospho-N-Acetylmuramoyl-Pentapeptide-Transferase (rxn03903_c), EC 2.7.8.13
   UDPMurAc(oyl-L-Ala-D-gamma-Glu-L-Lys-D-Ala-D-Ala) + Undecaprenylphosphate <=> MurAc(oyl-L-Ala-D-gamma-Glu-L-Lys-D-Ala-D-Ala)-diphospho- undecaprenol + UMP  (cytosol)
   Genes: sij:SCIP_0877

4. Udp-N-Acetylmuramoyl-L-Alanyl-Gamma-D-Glutamyl-Meso-2,6-Diaminopimeloyl-D-Alanyl-D-Alanine:Undecaprenyl-Phosphate Phospho-N-Acetylmuramoyl-Pentapeptide-Transferase (rxn03904_c), EC 2.7.8.13
   Undecaprenylphosphate + UDP-N-acetylmuramoyl-L-alanyl-D-glutamyl-6-carboxy-L-lysyl-D-alanyl- D-alanine <=> Undecaprenyl-diphospho-N-acetylmuramoyl-L-alanyl-D-glutamyl-meso-2-6-diaminopimeloyl-D-alanyl-D-alanine + UMP  (cytosol)
   Genes: sij:SCIP_0877

5. Udp-N-Acetyl-D-Glucosamine:Undecaprenyl-Diphospho-N-Acetylmuramoyl-L-Alanyl-Gamma-D-Glutamyl-Meso-2,6-Diaminopimeloyl-D-Alanyl-D-Alanine 4-Beta-N-Acetylglucosaminlytransferase (rxn03408_c), EC 2.4.1.227
   UDP-N-acetylglucosamine + Undecaprenyl-diphospho-N-acetylmuramoyl-L-alanyl-D-glutamyl-meso-2-6-diaminopimeloyl-D-alanyl-D-alanine <=> Undecaprenyl-diphospho-N-acetylmuramoyl--N-acetylglucosamine-L-ala-D-glu-meso-2-6-diaminopimeloyl-D-ala-D-ala + UDP  (cytosol)
   Genes: bact:AB656_00985 or lxy:O159_16300

6. Udp-N-Acetyl-D-Glucosamine:N-Acetyl-Alpha-D-Muramyl(Oyl-L-Ala-Gamma-D-Glu-L-Lys-D-Ala-D-Ala)-Diphosphoundecaprenol 4-Beta-N-Acetylglucosaminlytransferase (rxn03933_c), EC 2.4.1.227
   UDP-N-acetylglucosamine + MurAc(oyl-L-Ala-D-gamma-Glu-L-Lys-D-Ala-D-Ala)-diphospho- undecaprenol <=> Undecaprenyl-diphospho-N-acetylmuramoyl-(N-acetylglucosamine)-L-alanyl-gamma-D-glutamyl-L-lysyl-D-alanyl-D-alanine + UDP  (cytosol)
   Genes: bact:AB656_00985 or lxy:O159_16300

7. UDP-N-acetylmuramoyl-L-alanyl-D-glutamate:L-lysine ligase (rxn02010_c), EC 6.3.2.7
   ATP + L-Lysine + UDP-N-acetylmuramoyl-L-alanyl-D-glutamate => UDP-N-acetylmuramoyl-L-alanyl-gamma-D-glutamyl-L-lysine + ADP + Phosphate + H+  (cytosol)

8. UDP-N-acetylmuramoyl-L-alanyl-D-glutamyl-L-lysine:alanyl-D-alanine (rxn03141_c), EC 6.3.2.10
   UDP-N-acetylmuramoyl-L-alanyl-gamma-D-glutamyl-L-lysine + ATP + Ala-Ala => UDPMurAc(oyl-L-Ala-D-gamma-Glu-L-Lys-D-Ala-D-Ala) + ADP + Phosphate + H+  (cytosol)

Genes: slac:SKTS_14590, pdo:PSDT_0634, bsb:Bresu_0183, avc:NCTC10951_01946, sij:SCIP_0877, bact:AB656_00985, lxy:O159_16300